Vitamin B6 metabolism - Lachnospiraceae bacterium JLR.KK008
KEGG pathway lbp00750
Organism: Lachnospiraceae bacterium JLR.KK008 (Prokaryotes > Bacteria > Clostridia > unclassified Lachnospiraceae)
The steps and any description are KEGG's general ones. This genome's genes are matched to them by orthology.
Only part of this genome's gene assignments is listed here.
Class: Metabolism > Metabolism of cofactors and vitamins

[Reactions]
- 2-Oxo-3-hydroxy-4-phosphobutanoate <=> O-Phospho-4-hydroxy-L-threonine. O-Phospho-4-hydroxy-L-threonine + 2-Oxoglutarate <=> 2-Oxo-3-hydroxy-4-phosphobutanoate + L-Glutamate (R05085, EC 2.6.1.52). Catalysed by phosphoserine aminotransferase: serC (V1224_08985).
- O-Phospho-4-hydroxy-L-threonine => 4-Hydroxy-L-threonine. O-Phospho-4-hydroxy-L-threonine + H2O <=> 4-Hydroxy-L-threonine + Orthophosphate (R05086, EC 4.2.3.1). Catalysed by threonine synthase: thrC (V1224_07430).
- Pyridoxal => Pyridoxal phosphate. ATP + Pyridoxal <=> ADP + Pyridoxal phosphate (R00174, EC 2.7.1.35). Catalysed by pyridoxine kinase: V1224_11595.
- Pyridoxine => Pyridoxine phosphate. ATP + Pyridoxine <=> ADP + Pyridoxine phosphate (R01909, EC 2.7.1.35). Catalysed by pyridoxine kinase: V1224_11595.
- Pyridoxamine => Pyridoxamine phosphate. ATP + Pyridoxamine <=> ADP + Pyridoxamine phosphate (R02493, EC 2.7.1.35). Catalysed by pyridoxine kinase: V1224_11595.
